One subsystem of PP2016-00593DR3_Data3Model_Photoautotrophy (Apolinario8/UC_projeto), a genome-scale metabolic model of an organism or community that the file does not name: 7 reactions and 8 genes.
The model file names no subsystems; reactions are grouped by the subsystem or pathway that their identifiers have in BiGG, VMH, KEGG or MetaCyc, so a group may be only a fragment of its pathway.

reaction | equation | compartment | EC | gene rule | PMID
3-sulfinopyruvate hydrolase (spontaneous), chloroplast | 3-Sulfinopyruvate + H2O → HSO3 + Pyruvate | chloroplast | 3.13.1 | - | -
O3-Acetyl-L-serine acetate-lyase (adding hydrogen sulfide), cytosol | O-Acetyl-L-serine + Thiosulfate → Acetate + H+ + S-Sulfo-L-cysteine | cytoplasm | 2.5.1.47 | (maker_Scaffold_732-augustus-gene-0.46) or (augustus_masked_Scaffold_13-abinit-gene-0.17) or (maker_Scaffold_1404-augustus-gene-0.24) or (maker_Scaffold_338-augustus-gene-0.67) or (maker_Scaffold_86-augustus-gene-0.117) or (maker_Scaffold_1860-snap-gene-0.39) | -
O3-Acetyl-L-serine acetate-lyase (adding hydrogen sulfide), chloroplast | O-Acetyl-L-serine + Thiosulfate → Acetate + H+ + S-Sulfo-L-cysteine | chloroplast | 2.5.1.47 | (augustus_masked_Scaffold_13-abinit-gene-0.17) or (maker_Scaffold_1404-augustus-gene-0.24) or (maker_Scaffold_338-augustus-gene-0.67) or (maker_Scaffold_86-augustus-gene-0.117) or (maker_Scaffold_1860-snap-gene-0.39) | -
O3-Acetyl-L-serine acetate-lyase (adding hydrogen sulfide), mitochondria | O-Acetyl-L-serine + Thiosulfate → Acetate + H+ + S-Sulfo-L-cysteine | mitochondrion | 2.5.1.47 | (augustus_masked_Scaffold_13-abinit-gene-0.17) or (maker_Scaffold_1404-augustus-gene-0.24) or (maker_Scaffold_338-augustus-gene-0.67) or (maker_Scaffold_86-augustus-gene-0.117) | -
O-Succinyl-L-homoserine succinate-lyase (adding cysteine) | L-Cysteine + O-Succinyl-L-homoserine → L-Cystathionine + H+ + Succinate | chloroplast | 2.5.1.48 | maker_Scaffold_1860-snap-gene-0.39 | -
O-succinyl-L-homoserine succinate-lyase (adding hydrogen sulfide) | Hydrogen sulfide + O-Succinyl-L-homoserine → L-Homocysteine + Succinate | chloroplast | 2.5.1.-, 2.5.1.48 | (maker_Scaffold_1860-snap-gene-0.39) or (genemark_Scaffold_366-abinit-gene-0.45) or (maker_Scaffold_501-augustus-gene-0.122) | -
O-Succinyl-L-homoserine succinate-lyase (deaminating;2-oxobutanoate-forming) | H2O + O-Succinyl-L-homoserine → 2-Oxobutanoate + H+ + Ammonium + Succinate | chloroplast | 2.5.1.48, 4.2.99.9, 4.3.1 | maker_Scaffold_1860-snap-gene-0.39 | -

Subsystem: Cysteine and methionine metabolism